Citric Acid Cycle in an organism or community that the file does not name
Subsystem of 428_or_mb1_mdr_rdr_dp_mb2_lib_bz_fix (JorgeAEP/JorgeEspejel_MasterThesis), a genome-scale metabolic model of an organism or community that the file does not name. It holds 15 reactions and 24 genes.
The model file names no subsystems; reactions are grouped by the subsystem or pathway that their identifiers have in BiGG, VMH, KEGG or MetaCyc, so a group may be only a fragment of its pathway.

- CoA + S Succinyldihydrolipoamide => Dihydrolipoamide + Succinyl-CoA in the cytosol. Oxoglutarate dehydrogenase (dihydrolipoamide S-succinyltransferase) (EC 2.3.1.61), encoded by IHNGAE_03226.
- ATP + CoA + Succinate <=> ADP + Phosphate + Succinyl-CoA in the cytosol. Succinyl-CoA synthetase (ADP-forming) (EC 6.2.1.5), encoded by IHNGAE_00173 or IHNGAE_00544 or (IHNGAE_00172 and IHNGAE_00173).
- Fumarate + Menaquinol 8 => Menaquinone 8 + Succinate in the cytosol. Fumarate reductase, encoded by IHNGAE_01937 or (IHNGAE_02021 and IHNGAE_02022 and IHNGAE_02023).
- 2-Demethylmenaquinol 8 + Fumarate => 2-Demethylmenaquinone 8 + Succinate in the cytosol. Fumarate reductase (EC 1.3.99.1), encoded by IHNGAE_01937 or (IHNGAE_02021 and IHNGAE_02022 and IHNGAE_02023).
- Fumarate + H2O <=> L-Malate in the cytosol. Fumarase (EC 4.2.1.2), encoded by IHNGAE_02210 or IHNGAE_02213.
- L-Malate + NAD+ <=> H+ + NADH + Oxaloacetate in the cytosol. Malate dehydrogenase (EC 1.1.1.299, 1.1.1.37), encoded by IHNGAE_02026.
- Acetyl-CoA + H2O + Oxaloacetate => Citrate + CoA + H+ in the cytosol. Citrate synthase (EC 2.3.3.1, 2.3.3.16, 2.3.3.3), encoded by IHNGAE_00272 or IHNGAE_02019 or IHNGAE_04096.
- Citrate <=> Isocitrate in the cytosol. Aconitate hydratase (EC 4.2.1.3), encoded by IHNGAE_01730 or IHNGAE_02029 or IHNGAE_03097.
- Cis-Aconitate + H2O <=> Isocitrate in the cytosol. Aconitase (half-reaction B, Isocitrate hydro-lyase) (EC 4.2.1.3), encoded by IHNGAE_01730 or IHNGAE_02029.
- Isocitrate + NADP+ <=> 2-Oxoglutarate + CO2 + NADPH in the cytosol. Isocitrate dehydrogenase (NADP) (EC 1.1.1.42), encoded by IHNGAE_00503 or IHNGAE_03144.
- 2-Oxoglutarate + CoA + NAD+ => CO2 + NADH + Succinyl-CoA in the cytosol. 2-Oxogluterate dehydrogenase (EC 1.2.1.52, 1.2.4.2, 1.8.1.4, 2.3.1.61), encoded by (IHNGAE_02933 and IHNGAE_03226 and IHNGAE_03227) or (IHNGAE_03225 and IHNGAE_03226 and IHNGAE_03227).
- 2-Oxoglutarate + H+ => CO2 + Succinic semialdehyde in the cytosol. 2 oxoglutarate decarboxylase (EC 4.1.1.71), encoded by IHNGAE_04064.
- Citrate <=> Cis-Aconitate + H2O in the cytosol. Aconitase (half-reaction A, Citrate hydro-lyase) (EC 4.2.1.3), encoded by IHNGAE_01730 or IHNGAE_02029.
- Citrate => Acetate + Oxaloacetate in the cytosol. Citrate lyase (EC 4.1.3.6), encoded by IHNGAE_00909.
- FADH2 + Fumarate => FAD + Succinate in the cytosol. Succinate dehydrogenase (EC 1.3.5.1), encoded by IHNGAE_01937 or (IHNGAE_02021 and IHNGAE_02022 and IHNGAE_02023).

Genes: IHNGAE_01730, IHNGAE_02029, IHNGAE_03097, IHNGAE_02933, IHNGAE_03226, IHNGAE_03227, IHNGAE_03225, IHNGAE_00909, IHNGAE_00272, IHNGAE_02019, IHNGAE_04096, IHNGAE_01937, IHNGAE_02021, IHNGAE_02022, IHNGAE_02023, IHNGAE_02210, IHNGAE_02213, IHNGAE_00503, IHNGAE_03144, IHNGAE_02026, IHNGAE_04064, IHNGAE_00173, IHNGAE_00544, IHNGAE_00172